Transport in Rhodotorula toruloides NP11 (part 4 of 17)
Subsystem of Rhodosporidium toruloides-GEM_v1.3.0 (SysBioChalmers/MESBcourse), a genome-scale metabolic model of Rhodotorula toruloides NP11. It holds 2736 reactions and 194 genes.
The model file names no subsystems; reactions are grouped by the subsystem or pathway that their identifiers have in BiGG, VMH, KEGG or MetaCyc, so a group may be only a fragment of its pathway.

reaction | equation | compartment | EC | gene rule | PMID
diacylglycerol acyltransferase (1-16:0, 2-18:1, 3-18:1), endoplasmic reticulum membrane | 6.0439 prot_M7WPH1 [cytoplasm] + oleoyl-CoA [endoplasmic reticulum membrane] + diglyceride (1-16:0, 2-18:1) [endoplasmic reticulum membrane] -> coenzyme A [endoplasmic reticulum membrane] + triglyceride (1-16:0, 2-18:1, 3-18:1) [endoplasmic reticulum membrane] | several | - | RHTO_00726 | -
TAG (1-16:0, 2-18:1, 3-18:1) transport, ER membrane-lipid particle | triglyceride (1-16:0, 2-18:1, 3-18:1) [endoplasmic reticulum membrane] -> triglyceride (1-16:0, 2-18:1, 3-18:1) [lipid particle] | several | - | - | -
TAG (1-16:0, 2-18:1, 3-18:1) transport, ER membrane-lipid particle (reversible) | triglyceride (1-16:0, 2-18:1, 3-18:1) [lipid particle] -> triglyceride (1-16:0, 2-18:1, 3-18:1) [endoplasmic reticulum membrane] | several | - | - | -
PC (1-16:0, 2-18:1) diacylglycerol (1-16:0, 2-18:1) acyltransferase, endoplasmic reticulum membrane (reversible) | 1.17419 prot_M7WT53 [cytoplasm] + triglyceride (1-16:0, 2-18:1, 3-18:1) [endoplasmic reticulum membrane] + 1-acylglycerophosphocholine (16:0) [endoplasmic reticulum membrane] -> diglyceride (1-16:0, 2-18:1) [endoplasmic reticulum membrane] + phosphatidylcholine (1-16:0, 2-18:1) [endoplasmic reticulum membrane] | several | - | RHTO_01945 | -
diacylglycerol acyltransferase (1-16:0, 2-18:1, 3-18:1), endoplasmic reticulum membrane | 11.8164 prot_M7WKS9 [cytoplasm] + oleoyl-CoA [endoplasmic reticulum membrane] + diglyceride (1-16:0, 2-18:1) [endoplasmic reticulum membrane] -> coenzyme A [endoplasmic reticulum membrane] + triglyceride (1-16:0, 2-18:1, 3-18:1) [endoplasmic reticulum membrane] | several | - | RHTO_01962 | -
PE (1-16:0, 2-18:1) diacylglycerol (1-16:0, 2-18:1) acyltransferase, endoplasmic reticulum membrane (reversible) | 1.17419 prot_M7WT53 [cytoplasm] + triglyceride (1-16:0, 2-18:1, 3-18:1) [endoplasmic reticulum membrane] + 1-acylglycerophosphoethanolamine (16:0) [endoplasmic reticulum membrane] -> diglyceride (1-16:0, 2-18:1) [endoplasmic reticulum membrane] + phosphatidylethanolamine (1-16:0, 2-18:1) [endoplasmic reticulum membrane] | several | - | RHTO_01945 | -
ethanolaminephosphotransferase (1-16:0, 2-18:1), endoplasmic reticulum membrane | 34.455 prot_M7X3I0 [cytoplasm] + diglyceride (1-16:0, 2-18:1) [endoplasmic reticulum membrane] + CDP-ethanolamine [endoplasmic reticulum membrane] -> H+ [endoplasmic reticulum membrane] + CMP [endoplasmic reticulum membrane] + phosphatidylethanolamine (1-16:0, 2-18:1) [endoplasmic reticulum membrane] | several | - | RHTO_06571 | -
phosphatidylethanolamine (1-16:0, 2-18:1) transport, ER membrane-lipid particle | phosphatidylethanolamine (1-16:0, 2-18:1) [endoplasmic reticulum membrane] -> phosphatidylethanolamine (1-16:0, 2-18:1) [lipid particle] | several | - | - | -
PE phospholipase A2 (1-16:0, 2-18:1), lipid particle | 0.842117 prot_M7X1I9 [cytoplasm] + H2O [lipid particle] + phosphatidylethanolamine (1-16:0, 2-18:1) [lipid particle] -> H+ [lipid particle] + oleate [lipid particle] + 1-acylglycerophosphoethanolamine (16:0) [lipid particle] | several | - | RHTO_07034 | -
lysoPE (1-16:0) oleoyl-CoA acyltransferase, lipid particle | 12.6875 prot_M7XUQ9 [cytoplasm] + oleoyl-CoA [lipid particle] + 1-acylglycerophosphoethanolamine (16:0) [lipid particle] -> coenzyme A [lipid particle] + phosphatidylethanolamine (1-16:0, 2-18:1) [lipid particle] | several | - | RHTO_07037 | -
phosphatidylethanolamine (1-16:0, 2-18:1) transport, ER membrane-lipid particle (reversible) | phosphatidylethanolamine (1-16:0, 2-18:1) [lipid particle] -> phosphatidylethanolamine (1-16:0, 2-18:1) [endoplasmic reticulum membrane] | several | - | - | -
phosphatidylethanolamine (1-16:0, 2-18:1) transport, ER membrane-cell envelope | phosphatidylethanolamine (1-16:0, 2-18:1) [endoplasmic reticulum membrane] -> phosphatidylethanolamine (1-16:0, 2-18:1) [cell envelope] | several | - | - | -
PE phospholipase B (1-16:0, 2-18:1), cell envelope | 0.0099225 prot_M7X2Q1 [cytoplasm] + H2O [cell envelope] + phosphatidylethanolamine (1-16:0, 2-18:1) [cell envelope] -> H+ [cell envelope] + oleate [cell envelope] + 1-acylglycerophosphoethanolamine (16:0) [cell envelope] | several | - | RHTO_04785 | -
LPE phospholipase B (16:0), cell envelope | 0.0099225 prot_M7X2Q1 [cytoplasm] + H2O [cell envelope] + 1-acylglycerophosphoethanolamine (16:0) [cell envelope] -> H+ [cell envelope] + palmitate [cell envelope] + sn-glycero-3-phosphoethanolamine [cell envelope] | several | - | RHTO_04785 | -
phosphatidylethanolamine (1-16:0, 2-18:1) transport, ER membrane-cell envelope (reversible) | phosphatidylethanolamine (1-16:0, 2-18:1) [cell envelope] -> phosphatidylethanolamine (1-16:0, 2-18:1) [endoplasmic reticulum membrane] | several | - | - | -
PE (1-16:0, 2-18:1) diacylglycerol (1-16:0, 2-18:1) acyltransferase, endoplasmic reticulum membrane | 1.17419 prot_M7WT53 [cytoplasm] + diglyceride (1-16:0, 2-18:1) [endoplasmic reticulum membrane] + phosphatidylethanolamine (1-16:0, 2-18:1) [endoplasmic reticulum membrane] -> triglyceride (1-16:0, 2-18:1, 3-18:1) [endoplasmic reticulum membrane] + 1-acylglycerophosphoethanolamine (16:0) [endoplasmic reticulum membrane] | several | - | RHTO_01945 | -
PE (1-18:0, 2-18:1) diacylglycerol (1-16:0, 2-18:1) acyltransferase, endoplasmic reticulum membrane (reversible) | 1.17419 prot_M7WT53 [cytoplasm] + triglyceride (1-16:0, 2-18:1, 3-18:1) [endoplasmic reticulum membrane] + 1-acylglycerophosphoethanolamine (18:0) [endoplasmic reticulum membrane] -> diglyceride (1-16:0, 2-18:1) [endoplasmic reticulum membrane] + phosphatidylethanolamine (1-18:0, 2-18:1) [endoplasmic reticulum membrane] | several | - | RHTO_01945 | -
PC (1-16:0, 2-18:1) diacylglycerol (1-16:0, 2-18:1) acyltransferase, endoplasmic reticulum membrane | 1.17419 prot_M7WT53 [cytoplasm] + diglyceride (1-16:0, 2-18:1) [endoplasmic reticulum membrane] + phosphatidylcholine (1-16:0, 2-18:1) [endoplasmic reticulum membrane] -> triglyceride (1-16:0, 2-18:1, 3-18:1) [endoplasmic reticulum membrane] + 1-acylglycerophosphocholine (16:0) [endoplasmic reticulum membrane] | several | - | RHTO_01945 | -
triglyceride (1-16:0, 2-18:1, 3-18:1) [endoplasmic reticulum membrane] SLIME rxn | triglyceride (1-16:0, 2-18:1, 3-18:1) [endoplasmic reticulum membrane] -> 0.85939 triglyceride backbone [cytoplasm] + 0.25642 C16:0 chain [cytoplasm] + 0.56492 C18:1 chain [cytoplasm] | several | - | - | -
1-acylglycerophosphocholine (16:0) transport, ER membrane-lipid particle | 1-acylglycerophosphocholine (16:0) [endoplasmic reticulum membrane] -> 1-acylglycerophosphocholine (16:0) [lipid particle] | several | - | - | -
1-acylglycerophosphocholine (16:0) transport, ER membrane-lipid particle (reversible) | 1-acylglycerophosphocholine (16:0) [lipid particle] -> 1-acylglycerophosphocholine (16:0) [endoplasmic reticulum membrane] | several | - | - | -
LPC phospholipase B (16:0), endoplasmic reticulum membrane | 0.0259913 prot_M7WP06 [cytoplasm] + H2O [endoplasmic reticulum membrane] + 1-acylglycerophosphocholine (16:0) [endoplasmic reticulum membrane] -> H+ [endoplasmic reticulum membrane] + palmitate [endoplasmic reticulum membrane] + sn-glycero-3-phosphocholine [endoplasmic reticulum membrane] | several | - | RHTO_01001 | -
PC (1-18:0, 2-18:1) diacylglycerol (1-16:0, 2-18:1) acyltransferase, endoplasmic reticulum membrane | 1.17419 prot_M7WT53 [cytoplasm] + diglyceride (1-16:0, 2-18:1) [endoplasmic reticulum membrane] + phosphatidylcholine (1-18:0, 2-18:1) [endoplasmic reticulum membrane] -> triglyceride (1-16:0, 2-18:1, 3-18:1) [endoplasmic reticulum membrane] + 1-acylglycerophosphocholine (18:0) [endoplasmic reticulum membrane] | several | - | RHTO_01945 | -
PC (1-18:0, 2-18:1) diacylglycerol (1-18:0, 2-18:1) acyltransferase, endoplasmic reticulum membrane (reversible) | 1.17419 prot_M7WT53 [cytoplasm] + triglyceride (1-18:0, 2-18:1, 3-18:1) [endoplasmic reticulum membrane] + 1-acylglycerophosphocholine (18:0) [endoplasmic reticulum membrane] -> diglyceride (1-18:0, 2-18:1) [endoplasmic reticulum membrane] + phosphatidylcholine (1-18:0, 2-18:1) [endoplasmic reticulum membrane] | several | - | RHTO_01945 | -
diglyceride (1-18:0, 2-18:1) transport, ER membrane-Golgi membrane | diglyceride (1-18:0, 2-18:1) [endoplasmic reticulum membrane] -> diglyceride (1-18:0, 2-18:1) [Golgi membrane] | several | - | - | -
diglyceride (1-18:0, 2-18:1) transport, ER membrane-Golgi membrane (reversible) | diglyceride (1-18:0, 2-18:1) [Golgi membrane] -> diglyceride (1-18:0, 2-18:1) [endoplasmic reticulum membrane] | several | - | - | -
cholinephosphotransferase (1-18:0, 2-18:1), endoplasmic reticulum membrane | 0.853198 prot_M7XZT2 [cytoplasm] + diglyceride (1-18:0, 2-18:1) [endoplasmic reticulum membrane] + CDP-choline [endoplasmic reticulum membrane] -> H+ [endoplasmic reticulum membrane] + CMP [endoplasmic reticulum membrane] + phosphatidylcholine (1-18:0, 2-18:1) [endoplasmic reticulum membrane] | several | - | RHTO_00276 | -
phosphatidylcholine (1-18:0, 2-18:1) transport, ER membrane-lipid particle | phosphatidylcholine (1-18:0, 2-18:1) [endoplasmic reticulum membrane] -> phosphatidylcholine (1-18:0, 2-18:1) [lipid particle] | several | - | - | -
phosphatidylcholine (1-18:0, 2-18:1) transport, ER membrane-lipid particle (reversible) | phosphatidylcholine (1-18:0, 2-18:1) [lipid particle] -> phosphatidylcholine (1-18:0, 2-18:1) [endoplasmic reticulum membrane] | several | - | - | -
phosphatidylcholine (1-18:0, 2-18:1) transport, ER membrane-mitochondrial membrane | phosphatidylcholine (1-18:0, 2-18:1) [endoplasmic reticulum membrane] -> phosphatidylcholine (1-18:0, 2-18:1) [mitochondrial membrane] | several | - | - | -
phosphatidylcholine (1-18:0, 2-18:1) transport, ER membrane-mitochondrial membrane (reversible) | phosphatidylcholine (1-18:0, 2-18:1) [mitochondrial membrane] -> phosphatidylcholine (1-18:0, 2-18:1) [endoplasmic reticulum membrane] | several | - | - | -
phosphatidylcholine (1-18:0, 2-18:1) transport, ER membrane-cell envelope | phosphatidylcholine (1-18:0, 2-18:1) [endoplasmic reticulum membrane] -> phosphatidylcholine (1-18:0, 2-18:1) [cell envelope] | several | - | - | -
PC phospholipase B (1-18:0, 2-18:1), cell envelope | 0.0099225 prot_M7X2Q1 [cytoplasm] + H2O [cell envelope] + phosphatidylcholine (1-18:0, 2-18:1) [cell envelope] -> H+ [cell envelope] + 1-acylglycerophosphocholine (18:0) [cell envelope] + oleate [cell envelope] | several | - | RHTO_04785 | -
LPC phospholipase B (18:0), cell envelope | 0.0099225 prot_M7X2Q1 [cytoplasm] + H2O [cell envelope] + 1-acylglycerophosphocholine (18:0) [cell envelope] -> H+ [cell envelope] + sn-glycero-3-phosphocholine [cell envelope] + stearate [cell envelope] | several | - | RHTO_04785 | -
PC phospholipase D (1-18:0, 2-18:1), cell envelope | 0.360377 prot_M7WKV3 [cytoplasm] + H2O [cell envelope] + phosphatidylcholine (1-18:0, 2-18:1) [cell envelope] -> choline [cell envelope] + H+ [cell envelope] + phosphatidate (1-18:0, 2-18:1) [cell envelope] | several | - | RHTO_05769 | -
phosphatidate (1-18:0, 2-18:1) transport, ER membrane-cell envelope (reversible) | phosphatidate (1-18:0, 2-18:1) [cell envelope] -> phosphatidate (1-18:0, 2-18:1) [endoplasmic reticulum membrane] | several | - | - | -
phosphatidate (1-18:0, 2-18:1) transport, ER membrane-Golgi membrane | phosphatidate (1-18:0, 2-18:1) [endoplasmic reticulum membrane] -> phosphatidate (1-18:0, 2-18:1) [Golgi membrane] | several | - | - | -
phosphatidate (1-18:0, 2-18:1) transport, ER membrane-Golgi membrane (reversible) | phosphatidate (1-18:0, 2-18:1) [Golgi membrane] -> phosphatidate (1-18:0, 2-18:1) [endoplasmic reticulum membrane] | several | - | - | -
phosphatidate (1-18:0, 2-18:1) transport, ER membrane-vacuolar membrane | phosphatidate (1-18:0, 2-18:1) [endoplasmic reticulum membrane] -> phosphatidate (1-18:0, 2-18:1) [vacuolar membrane] | several | - | - | -
PA phosphatase (1-18:0, 2-18:1), vacuolar membrane | 0.497509 prot_M7XF47 [cytoplasm] + H2O [vacuolar membrane] + phosphatidate (1-18:0, 2-18:1) [vacuolar membrane] -> phosphate [vacuolar membrane] + diglyceride (1-18:0, 2-18:1) [vacuolar membrane] | several | - | RHTO_05653 | -
diglyceride (1-18:0, 2-18:1) transport, ER membrane-vacuolar membrane (reversible) | diglyceride (1-18:0, 2-18:1) [vacuolar membrane] -> diglyceride (1-18:0, 2-18:1) [endoplasmic reticulum membrane] | several | - | - | -
DAG kinase (1-18:0, 2-18:1), endoplasmic reticulum membrane | 0.634393 prot_M7X0S9 [cytoplasm] + diglyceride (1-18:0, 2-18:1) [endoplasmic reticulum membrane] + CTP [endoplasmic reticulum membrane] -> H+ [endoplasmic reticulum membrane] + phosphatidate (1-18:0, 2-18:1) [endoplasmic reticulum membrane] + CDP [endoplasmic reticulum membrane] | several | - | RHTO_06970 | -
CDP-diacylglycerol synthase (1-18:0, 2-18:1), endoplasmic reticulum membrane | 2.21677 prot_M7XN88 [cytoplasm] + H+ [endoplasmic reticulum membrane] + phosphatidate (1-18:0, 2-18:1) [endoplasmic reticulum membrane] + CTP [endoplasmic reticulum membrane] -> diphosphate [endoplasmic reticulum membrane] + CDP-diacylglycerol (1-18:0, 2-18:1) [endoplasmic reticulum membrane] | several | - | RHTO_01718 | -
CDP-diacylglycerol synthase (1-18:0, 2-18:1), endoplasmic reticulum membrane (reversible) | 2.21677 prot_M7XN88 [cytoplasm] + diphosphate [endoplasmic reticulum membrane] + CDP-diacylglycerol (1-18:0, 2-18:1) [endoplasmic reticulum membrane] -> H+ [endoplasmic reticulum membrane] + phosphatidate (1-18:0, 2-18:1) [endoplasmic reticulum membrane] + CTP [endoplasmic reticulum membrane] | several | - | RHTO_01718 | -
PA phosphatase (1-18:0, 2-18:1), endoplasmic reticulum membrane | 0.0972622 prot_M7XLF7 [cytoplasm] + H2O [endoplasmic reticulum membrane] + phosphatidate (1-18:0, 2-18:1) [endoplasmic reticulum membrane] -> phosphate [endoplasmic reticulum membrane] + diglyceride (1-18:0, 2-18:1) [endoplasmic reticulum membrane] | several | - | RHTO_04894 | -
diacylglycerol acyltransferase (1-18:0, 2-18:1, 3-16:0), endoplasmic reticulum membrane | 5.83636 prot_M7WPH1 [cytoplasm] + palmitoyl-CoA [endoplasmic reticulum membrane] + diglyceride (1-18:0, 2-18:1) [endoplasmic reticulum membrane] -> coenzyme A [endoplasmic reticulum membrane] + triglyceride (1-18:0, 2-18:1, 3-16:0) [endoplasmic reticulum membrane] | several | - | RHTO_00726 | -
TAG (1-18:0, 2-18:1, 3-16:0) transport, ER membrane-lipid particle | triglyceride (1-18:0, 2-18:1, 3-16:0) [endoplasmic reticulum membrane] -> triglyceride (1-18:0, 2-18:1, 3-16:0) [lipid particle] | several | - | - | -
TAG lipase (1-18:0, 2-18:1, 3-16:0), lipid particle | 0.00299628 prot_M7Y014 [cytoplasm] + triglyceride (1-18:0, 2-18:1, 3-16:0) [lipid particle] + H2O [lipid particle] -> H+ [lipid particle] + palmitate [lipid particle] + diglyceride (1-18:0, 2-18:1) [lipid particle] | several | - | RHTO_00361 | -
diacylglycerol acyltransferase (1-18:0, 2-18:1, 3-16:0), lipid particle | 11.8164 prot_M7WKS9 [cytoplasm] + palmitoyl-CoA [lipid particle] + diglyceride (1-18:0, 2-18:1) [lipid particle] -> coenzyme A [lipid particle] + triglyceride (1-18:0, 2-18:1, 3-16:0) [lipid particle] | several | - | RHTO_01962 | -
TAG (1-18:0, 2-18:1, 3-16:0) transport, ER membrane-lipid particle (reversible) | triglyceride (1-18:0, 2-18:1, 3-16:0) [lipid particle] -> triglyceride (1-18:0, 2-18:1, 3-16:0) [endoplasmic reticulum membrane] | several | - | - | -
triglyceride (1-18:0, 2-18:1, 3-16:0) [endoplasmic reticulum membrane] SLIME rxn | triglyceride (1-18:0, 2-18:1, 3-16:0) [endoplasmic reticulum membrane] -> 0.86141 triglyceride backbone [cytoplasm] + 0.25642 C16:0 chain [cytoplasm] + 0.28448 C18:0 chain [cytoplasm] + 0.28246 C18:1 chain [cytoplasm] | several | - | - | -
diacylglycerol acyltransferase (1-18:0, 2-18:1, 3-18:0), lipid particle | 11.8164 prot_M7WKS9 [cytoplasm] + stearoyl-CoA [lipid particle] + diglyceride (1-18:0, 2-18:1) [lipid particle] -> coenzyme A [lipid particle] + triglyceride (1-18:0, 2-18:1, 3-18:0) [lipid particle] | several | - | RHTO_01962 | -
TAG lipase (1-18:0, 2-18:1, 3-18:0), lipid particle | 0.00299628 prot_M7Y014 [cytoplasm] + triglyceride (1-18:0, 2-18:1, 3-18:0) [lipid particle] + H2O [lipid particle] -> H+ [lipid particle] + stearate [lipid particle] + diglyceride (1-18:0, 2-18:1) [lipid particle] | several | - | RHTO_00361 | -
diacylglycerol acyltransferase (1-18:0, 2-18:1, 3-18:1), lipid particle | 11.8164 prot_M7WKS9 [cytoplasm] + oleoyl-CoA [lipid particle] + diglyceride (1-18:0, 2-18:1) [lipid particle] -> coenzyme A [lipid particle] + triglyceride (1-18:0, 2-18:1, 3-18:1) [lipid particle] | several | - | RHTO_01962 | -
TAG lipase (1-18:0, 2-18:1, 3-18:1), lipid particle | 0.00299628 prot_M7Y014 [cytoplasm] + triglyceride (1-18:0, 2-18:1, 3-18:1) [lipid particle] + H2O [lipid particle] -> H+ [lipid particle] + oleate [lipid particle] + diglyceride (1-18:0, 2-18:1) [lipid particle] | several | - | RHTO_00361 | -
DAG lipase (1-18:0, 2-18:1), lipid particle | 0.00299628 prot_M7Y014 [cytoplasm] + diglyceride (1-18:0, 2-18:1) [lipid particle] + H2O [lipid particle] -> H+ [lipid particle] + oleate [lipid particle] + 1-monoglyceride (18:0) [lipid particle] | several | - | RHTO_00361 | -
diglyceride (1-18:0, 2-18:1) transport, ER membrane-lipid particle (reversible) | diglyceride (1-18:0, 2-18:1) [lipid particle] -> diglyceride (1-18:0, 2-18:1) [endoplasmic reticulum membrane] | several | - | - | -
diacylglycerol acyltransferase (1-18:0, 2-18:1, 3-16:0), endoplasmic reticulum membrane | 11.8164 prot_M7WKS9 [cytoplasm] + palmitoyl-CoA [endoplasmic reticulum membrane] + diglyceride (1-18:0, 2-18:1) [endoplasmic reticulum membrane] -> coenzyme A [endoplasmic reticulum membrane] + triglyceride (1-18:0, 2-18:1, 3-16:0) [endoplasmic reticulum membrane] | several | - | RHTO_01962 | -
diacylglycerol acyltransferase (1-18:0, 2-18:1, 3-18:0), endoplasmic reticulum membrane | 5.94908 prot_M7WPH1 [cytoplasm] + stearoyl-CoA [endoplasmic reticulum membrane] + diglyceride (1-18:0, 2-18:1) [endoplasmic reticulum membrane] -> coenzyme A [endoplasmic reticulum membrane] + triglyceride (1-18:0, 2-18:1, 3-18:0) [endoplasmic reticulum membrane] | several | - | RHTO_00726 | -
TAG (1-18:0, 2-18:1, 3-18:0) transport, ER membrane-lipid particle | triglyceride (1-18:0, 2-18:1, 3-18:0) [endoplasmic reticulum membrane] -> triglyceride (1-18:0, 2-18:1, 3-18:0) [lipid particle] | several | - | - | -
TAG (1-18:0, 2-18:1, 3-18:0) transport, ER membrane-lipid particle (reversible) | triglyceride (1-18:0, 2-18:1, 3-18:0) [lipid particle] -> triglyceride (1-18:0, 2-18:1, 3-18:0) [endoplasmic reticulum membrane] | several | - | - | -
triglyceride (1-18:0, 2-18:1, 3-18:0) [endoplasmic reticulum membrane] SLIME rxn | triglyceride (1-18:0, 2-18:1, 3-18:0) [endoplasmic reticulum membrane] -> 0.88947 triglyceride backbone [cytoplasm] + 0.56896 C18:0 chain [cytoplasm] + 0.28246 C18:1 chain [cytoplasm] | several | - | - | -
diacylglycerol acyltransferase (1-18:0, 2-18:1, 3-18:0), endoplasmic reticulum membrane | 11.8164 prot_M7WKS9 [cytoplasm] + stearoyl-CoA [endoplasmic reticulum membrane] + diglyceride (1-18:0, 2-18:1) [endoplasmic reticulum membrane] -> coenzyme A [endoplasmic reticulum membrane] + triglyceride (1-18:0, 2-18:1, 3-18:0) [endoplasmic reticulum membrane] | several | - | RHTO_01962 | -
diacylglycerol acyltransferase (1-18:0, 2-18:1, 3-18:1), endoplasmic reticulum membrane | 6.0439 prot_M7WPH1 [cytoplasm] + oleoyl-CoA [endoplasmic reticulum membrane] + diglyceride (1-18:0, 2-18:1) [endoplasmic reticulum membrane] -> coenzyme A [endoplasmic reticulum membrane] + triglyceride (1-18:0, 2-18:1, 3-18:1) [endoplasmic reticulum membrane] | several | - | RHTO_00726 | -
TAG (1-18:0, 2-18:1, 3-18:1) transport, ER membrane-lipid particle | triglyceride (1-18:0, 2-18:1, 3-18:1) [endoplasmic reticulum membrane] -> triglyceride (1-18:0, 2-18:1, 3-18:1) [lipid particle] | several | - | - | -
TAG (1-18:0, 2-18:1, 3-18:1) transport, ER membrane-lipid particle (reversible) | triglyceride (1-18:0, 2-18:1, 3-18:1) [lipid particle] -> triglyceride (1-18:0, 2-18:1, 3-18:1) [endoplasmic reticulum membrane] | several | - | - | -
PE (1-18:0, 2-18:1) diacylglycerol (1-18:0, 2-18:1) acyltransferase, endoplasmic reticulum membrane (reversible) | 1.17419 prot_M7WT53 [cytoplasm] + triglyceride (1-18:0, 2-18:1, 3-18:1) [endoplasmic reticulum membrane] + 1-acylglycerophosphoethanolamine (18:0) [endoplasmic reticulum membrane] -> diglyceride (1-18:0, 2-18:1) [endoplasmic reticulum membrane] + phosphatidylethanolamine (1-18:0, 2-18:1) [endoplasmic reticulum membrane] | several | - | RHTO_01945 | -
diacylglycerol acyltransferase (1-18:0, 2-18:1, 3-18:1), endoplasmic reticulum membrane | 11.8164 prot_M7WKS9 [cytoplasm] + oleoyl-CoA [endoplasmic reticulum membrane] + diglyceride (1-18:0, 2-18:1) [endoplasmic reticulum membrane] -> coenzyme A [endoplasmic reticulum membrane] + triglyceride (1-18:0, 2-18:1, 3-18:1) [endoplasmic reticulum membrane] | several | - | RHTO_01962 | -
triglyceride (1-18:0, 2-18:1, 3-18:1) [endoplasmic reticulum membrane] SLIME rxn | triglyceride (1-18:0, 2-18:1, 3-18:1) [endoplasmic reticulum membrane] -> 0.88745 triglyceride backbone [cytoplasm] + 0.28448 C18:0 chain [cytoplasm] + 0.56492 C18:1 chain [cytoplasm] | several | - | - | -
ethanolaminephosphotransferase (1-18:0, 2-18:1), endoplasmic reticulum membrane | 34.455 prot_M7X3I0 [cytoplasm] + diglyceride (1-18:0, 2-18:1) [endoplasmic reticulum membrane] + CDP-ethanolamine [endoplasmic reticulum membrane] -> H+ [endoplasmic reticulum membrane] + CMP [endoplasmic reticulum membrane] + phosphatidylethanolamine (1-18:0, 2-18:1) [endoplasmic reticulum membrane] | several | - | RHTO_06571 | -
phosphatidylethanolamine (1-18:0, 2-18:1) transport, ER membrane-lipid particle | phosphatidylethanolamine (1-18:0, 2-18:1) [endoplasmic reticulum membrane] -> phosphatidylethanolamine (1-18:0, 2-18:1) [lipid particle] | several | - | - | -
PE phospholipase A2 (1-18:0, 2-18:1), lipid particle | 0.842117 prot_M7X1I9 [cytoplasm] + H2O [lipid particle] + phosphatidylethanolamine (1-18:0, 2-18:1) [lipid particle] -> H+ [lipid particle] + oleate [lipid particle] + 1-acylglycerophosphoethanolamine (18:0) [lipid particle] | several | - | RHTO_07034 | -
lysoPE (1-18:0) oleoyl-CoA acyltransferase, lipid particle | 12.6875 prot_M7XUQ9 [cytoplasm] + oleoyl-CoA [lipid particle] + 1-acylglycerophosphoethanolamine (18:0) [lipid particle] -> coenzyme A [lipid particle] + phosphatidylethanolamine (1-18:0, 2-18:1) [lipid particle] | several | - | RHTO_07037 | -
phosphatidylethanolamine (1-18:0, 2-18:1) transport, ER membrane-lipid particle (reversible) | phosphatidylethanolamine (1-18:0, 2-18:1) [lipid particle] -> phosphatidylethanolamine (1-18:0, 2-18:1) [endoplasmic reticulum membrane] | several | - | - | -
phosphatidylethanolamine (1-18:0, 2-18:1) transport, ER membrane-cell envelope | phosphatidylethanolamine (1-18:0, 2-18:1) [endoplasmic reticulum membrane] -> phosphatidylethanolamine (1-18:0, 2-18:1) [cell envelope] | several | - | - | -
PE phospholipase B (1-18:0, 2-18:1), cell envelope | 0.0099225 prot_M7X2Q1 [cytoplasm] + H2O [cell envelope] + phosphatidylethanolamine (1-18:0, 2-18:1) [cell envelope] -> H+ [cell envelope] + oleate [cell envelope] + 1-acylglycerophosphoethanolamine (18:0) [cell envelope] | several | - | RHTO_04785 | -
LPE phospholipase B (18:0), cell envelope | 0.0099225 prot_M7X2Q1 [cytoplasm] + H2O [cell envelope] + 1-acylglycerophosphoethanolamine (18:0) [cell envelope] -> H+ [cell envelope] + stearate [cell envelope] + sn-glycero-3-phosphoethanolamine [cell envelope] | several | - | RHTO_04785 | -
phosphatidylethanolamine (1-18:0, 2-18:1) transport, ER membrane-cell envelope (reversible) | phosphatidylethanolamine (1-18:0, 2-18:1) [cell envelope] -> phosphatidylethanolamine (1-18:0, 2-18:1) [endoplasmic reticulum membrane] | several | - | - | -
PE (1-18:0, 2-18:1) diacylglycerol (1-16:0, 2-18:1) acyltransferase, endoplasmic reticulum membrane | 1.17419 prot_M7WT53 [cytoplasm] + diglyceride (1-16:0, 2-18:1) [endoplasmic reticulum membrane] + phosphatidylethanolamine (1-18:0, 2-18:1) [endoplasmic reticulum membrane] -> triglyceride (1-16:0, 2-18:1, 3-18:1) [endoplasmic reticulum membrane] + 1-acylglycerophosphoethanolamine (18:0) [endoplasmic reticulum membrane] | several | - | RHTO_01945 | -
1-acylglycerophosphoethanolamine (18:0) transport, ER membrane-lipid particle | 1-acylglycerophosphoethanolamine (18:0) [endoplasmic reticulum membrane] -> 1-acylglycerophosphoethanolamine (18:0) [lipid particle] | several | - | - | -
1-acylglycerophosphoethanolamine (18:0) transport, ER membrane-lipid particle (reversible) | 1-acylglycerophosphoethanolamine (18:0) [lipid particle] -> 1-acylglycerophosphoethanolamine (18:0) [endoplasmic reticulum membrane] | several | - | - | -
lysoPE (1-18:0) linoleoyl-CoA acyltransferase, lipid particle | linoleoyl-CoA [lipid particle] + 11.9317 prot_M7XUQ9 [cytoplasm] + 1-acylglycerophosphoethanolamine (18:0) [lipid particle] -> phosphatidylethanolamine (1-18:0, 2-18:2) [lipid particle] + coenzyme A [lipid particle] | several | - | RHTO_07037 | -
PE phospholipase A2 (1-18:0, 2-18:2), lipid particle | phosphatidylethanolamine (1-18:0, 2-18:2) [lipid particle] + 0.842117 prot_M7X1I9 [cytoplasm] + H2O [lipid particle] -> linoleate [lipid particle] + H+ [lipid particle] + 1-acylglycerophosphoethanolamine (18:0) [lipid particle] | several | - | RHTO_07034 | -
lysoPE (1-18:0) linolenoyl-CoA acyltransferase, lipid particle | linolenoyl-CoA [lipid particle] + 2.4025 prot_M7XUQ9 [cytoplasm] + 1-acylglycerophosphoethanolamine (18:0) [lipid particle] -> phosphatidylethanolamine (1-18:0, 2-18:3) [lipid particle] + coenzyme A [lipid particle] | several | - | RHTO_07037 | -
PE phospholipase A2 (1-18:0, 2-18:3), lipid particle | phosphatidylethanolamine (1-18:0, 2-18:3) [lipid particle] + 0.842117 prot_M7X1I9 [cytoplasm] + H2O [lipid particle] -> linolenate [lipid particle] + H+ [lipid particle] + 1-acylglycerophosphoethanolamine (18:0) [lipid particle] | several | - | RHTO_07034 | -
phosphatidylethanolamine (1-18:0, 2-18:3) transport, ER membrane-lipid particle (reversible) | phosphatidylethanolamine (1-18:0, 2-18:3) [lipid particle] -> phosphatidylethanolamine (1-18:0, 2-18:3) [endoplasmic reticulum membrane] | several | - | - | -
phosphatidylethanolamine (1-18:0, 2-18:3) transport, ER membrane-cell envelope | phosphatidylethanolamine (1-18:0, 2-18:3) [endoplasmic reticulum membrane] -> phosphatidylethanolamine (1-18:0, 2-18:3) [cell envelope] | several | - | - | -
PE phospholipase B (1-18:0, 2-18:3), cell envelope | phosphatidylethanolamine (1-18:0, 2-18:3) [cell envelope] + 0.0099225 prot_M7X2Q1 [cytoplasm] + H2O [cell envelope] -> linolenate [cell envelope] + H+ [cell envelope] + 1-acylglycerophosphoethanolamine (18:0) [cell envelope] | several | - | RHTO_04785 | -
phosphatidylethanolamine (1-18:0, 2-18:3) transport, ER membrane-cell envelope (reversible) | phosphatidylethanolamine (1-18:0, 2-18:3) [cell envelope] -> phosphatidylethanolamine (1-18:0, 2-18:3) [endoplasmic reticulum membrane] | several | - | - | -
phosphatidylethanolamine (1-18:0, 2-18:3) transport, ER membrane-lipid particle | phosphatidylethanolamine (1-18:0, 2-18:3) [endoplasmic reticulum membrane] -> phosphatidylethanolamine (1-18:0, 2-18:3) [lipid particle] | several | - | - | -
phosphatidylethanolamine (1-18:0, 2-18:3) transport, ER membrane-mitochondrial membrane | phosphatidylethanolamine (1-18:0, 2-18:3) [endoplasmic reticulum membrane] -> phosphatidylethanolamine (1-18:0, 2-18:3) [mitochondrial membrane] | several | - | - | -
phosphatidylethanolamine (1-18:0, 2-18:3) transport, ER membrane-mitochondrial membrane (reversible) | phosphatidylethanolamine (1-18:0, 2-18:3) [mitochondrial membrane] -> phosphatidylethanolamine (1-18:0, 2-18:3) [endoplasmic reticulum membrane] | several | - | - | -
phosphatidylethanolamine (1-18:0, 2-18:3) transport, ER membrane-vacuolar membrane | phosphatidylethanolamine (1-18:0, 2-18:3) [endoplasmic reticulum membrane] -> phosphatidylethanolamine (1-18:0, 2-18:3) [vacuolar membrane] | several | - | - | -
phosphatidylethanolamine (1-18:0, 2-18:3) transport, ER membrane-vacuolar membrane (reversible) | phosphatidylethanolamine (1-18:0, 2-18:3) [vacuolar membrane] -> phosphatidylethanolamine (1-18:0, 2-18:3) [endoplasmic reticulum membrane] | several | - | - | -
phosphatidylethanolamine (1-18:0, 2-18:3) [endoplasmic reticulum membrane] SLIME rxn | phosphatidylethanolamine (1-18:0, 2-18:3) [endoplasmic reticulum membrane] -> 0.27843 C18:3 chain [cytoplasm] + 0.74202 phosphatidylethanolamine backbone [cytoplasm] + 0.28448 C18:0 chain [cytoplasm] | several | - | - | -
phosphatidylethanolamine transport, ER membrane-cytoplasm (reversible) | phosphatidylethanolamine backbone [cytoplasm] -> phosphatidylethanolamine backbone [endoplasmic reticulum membrane] | several | - | - | -
phosphatidylethanolamine transport, ER membrane-cytoplasm | phosphatidylethanolamine backbone [endoplasmic reticulum membrane] -> phosphatidylethanolamine backbone [cytoplasm] | several | - | - | -
phosphatidylethanolamine (1-18:0, 2-18:2) transport, ER membrane-lipid particle (reversible) | phosphatidylethanolamine (1-18:0, 2-18:2) [lipid particle] -> phosphatidylethanolamine (1-18:0, 2-18:2) [endoplasmic reticulum membrane] | several | - | - | -
PE methyltransferase (1-18:0, 2-18:2), endoplasmic reticulum membrane | phosphatidylethanolamine (1-18:0, 2-18:2) [endoplasmic reticulum membrane] + 0.0306568 prot_M7WQ32 [cytoplasm] + S-adenosyl-L-methionine [endoplasmic reticulum membrane] -> phosphatidyl-N-methylethanolamine (1-18:0, 2-18:2) [endoplasmic reticulum membrane] + H+ [endoplasmic reticulum membrane] + S-adenosyl-L-homocysteine [endoplasmic reticulum membrane] | several | - | RHTO_03783 | -
phosphatidyl-N-methylethanolamine methyltransferase (1-18:0, 2-18:2), endoplasmic reticulum membrane | phosphatidyl-N-methylethanolamine (1-18:0, 2-18:2) [endoplasmic reticulum membrane] + 0.0306568 prot_M7WQ32 [cytoplasm] + S-adenosyl-L-methionine [endoplasmic reticulum membrane] -> phosphatidyl-N,N-dimethylethanolamine (1-18:0, 2-18:2) [endoplasmic reticulum membrane] + H+ [endoplasmic reticulum membrane] + S-adenosyl-L-homocysteine [endoplasmic reticulum membrane] | several | - | RHTO_03783 | -
phosphatidyl-N,N-dimethylethanolamine methyltransferase (1-18:0, 2-18:2), endoplasmic reticulum membrane | phosphatidyl-N,N-dimethylethanolamine (1-18:0, 2-18:2) [endoplasmic reticulum membrane] + 0.0306568 prot_M7WQ32 [cytoplasm] + S-adenosyl-L-methionine [endoplasmic reticulum membrane] -> phosphatidylcholine (1-18:0, 2-18:2) [endoplasmic reticulum membrane] + H+ [endoplasmic reticulum membrane] + S-adenosyl-L-homocysteine [endoplasmic reticulum membrane] | several | - | RHTO_03783 | -
PC phospholipase B (1-18:0, 2-18:2), endoplasmic reticulum membrane | phosphatidylcholine (1-18:0, 2-18:2) [endoplasmic reticulum membrane] + 0.0259913 prot_M7WP06 [cytoplasm] + H2O [endoplasmic reticulum membrane] -> linoleate [endoplasmic reticulum membrane] + H+ [endoplasmic reticulum membrane] + 1-acylglycerophosphocholine (18:0) [endoplasmic reticulum membrane] | several | - | RHTO_01001 | -
phosphatidylcholine (1-18:0, 2-18:2) transport, ER membrane-cell envelope | phosphatidylcholine (1-18:0, 2-18:2) [endoplasmic reticulum membrane] -> phosphatidylcholine (1-18:0, 2-18:2) [cell envelope] | several | - | - | -
PC phospholipase B (1-18:0, 2-18:2), cell envelope | phosphatidylcholine (1-18:0, 2-18:2) [cell envelope] + 0.0099225 prot_M7X2Q1 [cytoplasm] + H2O [cell envelope] -> linoleate [cell envelope] + H+ [cell envelope] + 1-acylglycerophosphocholine (18:0) [cell envelope] | several | - | RHTO_04785 | -
PC phospholipase D (1-18:0, 2-18:2), cell envelope | phosphatidylcholine (1-18:0, 2-18:2) [cell envelope] + 0.150903 prot_M7X6P0 [cytoplasm] + H2O [cell envelope] -> phosphatidate (1-18:0, 2-18:2) [cell envelope] + choline [cell envelope] + H+ [cell envelope] | several | - | RHTO_04526 | -
phosphatidate (1-18:0, 2-18:2) transport, ER membrane-cell envelope (reversible) | phosphatidate (1-18:0, 2-18:2) [cell envelope] -> phosphatidate (1-18:0, 2-18:2) [endoplasmic reticulum membrane] | several | - | - | -
phosphatidate (1-18:0, 2-18:2) transport, ER membrane-cell envelope | phosphatidate (1-18:0, 2-18:2) [endoplasmic reticulum membrane] -> phosphatidate (1-18:0, 2-18:2) [cell envelope] | several | - | - | -
phosphatidate (1-18:0, 2-18:2) transport, ER membrane-Golgi membrane | phosphatidate (1-18:0, 2-18:2) [endoplasmic reticulum membrane] -> phosphatidate (1-18:0, 2-18:2) [Golgi membrane] | several | - | - | -
phosphatidate (1-18:0, 2-18:2) transport, ER membrane-Golgi membrane (reversible) | phosphatidate (1-18:0, 2-18:2) [Golgi membrane] -> phosphatidate (1-18:0, 2-18:2) [endoplasmic reticulum membrane] | several | - | - | -
phosphatidate (1-18:0, 2-18:2) transport, ER membrane-mitochondrial membrane | phosphatidate (1-18:0, 2-18:2) [endoplasmic reticulum membrane] -> phosphatidate (1-18:0, 2-18:2) [mitochondrial membrane] | several | - | - | -
CDP-diacylglycerol synthase (1-18:0, 2-18:2), mitochondrial membrane | phosphatidate (1-18:0, 2-18:2) [mitochondrial membrane] + 2.21677 prot_M7XN88 [cytoplasm] + CTP [mitochondrial membrane] + H+ [mitochondrial membrane] -> CDP-diacylglycerol (1-18:0, 2-18:2) [mitochondrial membrane] + diphosphate [mitochondrial membrane] | several | - | RHTO_01718 | -
CDP-diacylglycerol synthase (1-18:0, 2-18:2), mitochondrial membrane (reversible) | CDP-diacylglycerol (1-18:0, 2-18:2) [mitochondrial membrane] + 2.21677 prot_M7XN88 [cytoplasm] + diphosphate [mitochondrial membrane] -> phosphatidate (1-18:0, 2-18:2) [mitochondrial membrane] + CTP [mitochondrial membrane] + H+ [mitochondrial membrane] | several | - | RHTO_01718 | -
phosphatidate (1-18:0, 2-18:2) transport, ER membrane-mitochondrial membrane (reversible) | phosphatidate (1-18:0, 2-18:2) [mitochondrial membrane] -> phosphatidate (1-18:0, 2-18:2) [endoplasmic reticulum membrane] | several | - | - | -
phosphatidate (1-18:0, 2-18:2) transport, ER membrane-vacuolar membrane | phosphatidate (1-18:0, 2-18:2) [endoplasmic reticulum membrane] -> phosphatidate (1-18:0, 2-18:2) [vacuolar membrane] | several | - | - | -
PA kinase (1-18:0, 2-18:2), vacuolar membrane | phosphatidate (1-18:0, 2-18:2) [vacuolar membrane] + 0.684661 prot_standard [cytoplasm] + ATP [vacuolar membrane] -> 1,2-diacylglycerol 3-diphosphate (1-18:0, 2-18:2) [vacuolar membrane] + ADP [vacuolar membrane] | several | - | - | -
DGPP phosphatase (1-18:0, 2-18:2), vacuolar membrane | 1,2-diacylglycerol 3-diphosphate (1-18:0, 2-18:2) [vacuolar membrane] + 0.556899 prot_M7XV48 [cytoplasm] + H2O [vacuolar membrane] -> phosphatidate (1-18:0, 2-18:2) [vacuolar membrane] + phosphate [vacuolar membrane] + H+ [vacuolar membrane] | several | - | RHTO_06122 | -
PA phosphatase (1-18:0, 2-18:2), vacuolar membrane | phosphatidate (1-18:0, 2-18:2) [vacuolar membrane] + 0.497509 prot_M7XF47 [cytoplasm] + H2O [vacuolar membrane] -> diglyceride (1-18:0, 2-18:2) [vacuolar membrane] + phosphate [vacuolar membrane] | several | - | RHTO_05653 | -
PA phosphatase (1-18:0, 2-18:2), vacuolar membrane | phosphatidate (1-18:0, 2-18:2) [vacuolar membrane] + 0.556899 prot_M7XV48 [cytoplasm] + H2O [vacuolar membrane] -> diglyceride (1-18:0, 2-18:2) [vacuolar membrane] + phosphate [vacuolar membrane] | several | - | RHTO_06122 | -
phosphatidate (1-18:0, 2-18:2) transport, ER membrane-vacuolar membrane (reversible) | phosphatidate (1-18:0, 2-18:2) [vacuolar membrane] -> phosphatidate (1-18:0, 2-18:2) [endoplasmic reticulum membrane] | several | - | - | -
phosphatidate (1-18:0, 2-18:2) transport, ER membrane-lipid particle | phosphatidate (1-18:0, 2-18:2) [endoplasmic reticulum membrane] -> phosphatidate (1-18:0, 2-18:2) [lipid particle] | several | - | - | -
phosphatidate (1-18:0, 2-18:2) transport, ER membrane-lipid particle (reversible) | phosphatidate (1-18:0, 2-18:2) [lipid particle] -> phosphatidate (1-18:0, 2-18:2) [endoplasmic reticulum membrane] | several | - | - | -
PA kinase (1-18:0, 2-18:2), vacuolar membrane (reversible) | 1,2-diacylglycerol 3-diphosphate (1-18:0, 2-18:2) [vacuolar membrane] + 0.684661 prot_standard [cytoplasm] + ADP [vacuolar membrane] -> phosphatidate (1-18:0, 2-18:2) [vacuolar membrane] + ATP [vacuolar membrane] | several | - | - | -
CDP-diacylglycerol synthase (1-16:0, 2-18:3), mitochondrial membrane | phosphatidate (1-16:0, 2-18:3) [mitochondrial membrane] + 2.21677 prot_M7XN88 [cytoplasm] + CTP [mitochondrial membrane] + H+ [mitochondrial membrane] -> CDP-diacylglycerol (1-16:0, 2-18:3) [mitochondrial membrane] + diphosphate [mitochondrial membrane] | several | - | RHTO_01718 | -
CDP-diacylglycerol synthase (1-16:0, 2-18:3), mitochondrial membrane (reversible) | CDP-diacylglycerol (1-16:0, 2-18:3) [mitochondrial membrane] + 2.21677 prot_M7XN88 [cytoplasm] + diphosphate [mitochondrial membrane] -> phosphatidate (1-16:0, 2-18:3) [mitochondrial membrane] + CTP [mitochondrial membrane] + H+ [mitochondrial membrane] | several | - | RHTO_01718 | -